Escherichia_28 (cgj-tang/MAMBO_MCMC_run): Transport (part 2 of 2)
Organism: an organism or community that the file does not name
211 reactions and 302 genes.
The model file names no subsystems; reactions are grouped by the subsystem or pathway that their identifiers have in BiGG, VMH, KEGG or MetaCyc, so a group may be only a fragment of its pathway.

102. Ammonia transport via diffusion
   NH3 [extracellular_0] ⇌ NH3 [cytosol_0]
   Genes: kb|g.3201.peg.1409

103. L-Arabinose-ABC transport
   H2O [cytosol_0] + ATP [cytosol_0] + L-Arabinose [extracellular_0] → ADP [cytosol_0] + Phosphate [cytosol_0] + H+ [cytosol_0] + L-Arabinose [cytosol_0]
   Genes: (kb|g.3201.peg.4326) or (kb|g.3201.peg.4473) or (kb|g.3201.peg.4178) or (kb|g.3201.peg.1830)

104. Octadecanoate transport via proton symport
   H+ [extracellular_0] + ocdca [extracellular_0] ⇌ H+ [cytosol_0] + ocdca [cytosol_0]
   Genes: kb|g.3201.peg.2600

105. L-Glutamine-ABC transport, EC 3.6.3.21, 7.4.2.1
   H2O [cytosol_0] + ATP [cytosol_0] + L-Glutamine [extracellular_0] → ADP [cytosol_0] + Phosphate [cytosol_0] + L-Glutamine [cytosol_0] + H+ [cytosol_0]
   Genes: (kb|g.3201.peg.356) and unknown genes

106. Betaine-ABC transport, EC 3.A.1.12.-
   H2O [cytosol_0] + ATP [cytosol_0] + BET [extracellular_0] → ADP [cytosol_0] + Phosphate [cytosol_0] + H+ [cytosol_0] + BET [cytosol_0]
   Genes: (kb|g.3201.peg.5006) or (kb|g.3201.peg.5005)

107. L-Leucine-ABC transport, EC 3.6.3.22
   H2O [cytosol_0] + ATP [cytosol_0] + L-Leucine [extracellular_0] → ADP [cytosol_0] + Phosphate [cytosol_0] + H+ [cytosol_0] + L-Leucine [cytosol_0]
   Genes: (kb|g.3201.peg.4975) or (kb|g.3201.peg.4329) or (kb|g.3201.peg.4557) or (kb|g.3201.peg.4347) or (kb|g.3201.peg.4633) or (kb|g.3201.peg.4930)

108. Branched chain amino acid:H+ symporter (Leucine)
   H+ [extracellular_0] + L-Leucine [extracellular_0] ⇌ H+ [cytosol_0] + L-Leucine [cytosol_0]
   Genes: kb|g.3201.peg.3841

109. Hypoxanthine ion-coupled transport
   H+ [extracellular_0] + HYXN [extracellular_0] ⇌ H+ [cytosol_0] + HYXN [cytosol_0]
   Genes: kb|g.3201.peg.44

110. D-galactose transport in via proton symport
   H+ [extracellular_0] + Galactose [extracellular_0] ⇌ H+ [cytosol_0] + Galactose [cytosol_0]
   Genes: (kb|g.3201.peg.4999) or (kb|g.3201.peg.4756)

111. SERt2, EC 2.A.42.-.-
   L-Serine [extracellular_0] + H+ [extracellular_0] ⇌ L-Serine [cytosol_0] + H+ [cytosol_0]
   Genes: (kb|g.3201.peg.2078) or ((kb|g.3201.peg.4997) or (kb|g.3201.peg.3885) or (kb|g.3201.peg.1669) or (kb|g.3201.peg.4437))

112. Glycolate transport via proton symport
   H+ [extracellular_0] + Glycolate [extracellular_0] ⇌ H+ [cytosol_0] + Glycolate [cytosol_0]
   Genes: kb|g.3201.peg.29

113. Potassium ABC transporter, EC 3.6.3.10, 3.6.3.12, 7.2.2.d
   H2O [cytosol_0] + ATP [cytosol_0] + K+ [extracellular_0] → ADP [cytosol_0] + Phosphate [cytosol_0] + H+ [cytosol_0] + K+ [cytosol_0]
   Genes: (kb|g.3201.peg.3496) or (kb|g.3201.peg.3876) or (kb|g.3201.peg.3647)

114. Pantothenate sodium symporter
   PAN [extracellular_0] + Na+ [extracellular_0] ⇌ PAN [cytosol_0] + Na+ [cytosol_0]
   Genes: kb|g.3201.peg.1587

115. iron (II) transport via ABC system
   H2O [cytosol_0] + ATP [cytosol_0] + Fe2+ [extracellular_0] → ADP [cytosol_0] + Phosphate [cytosol_0] + H+ [cytosol_0] + Fe2+ [cytosol_0]
   Genes: kb|g.3201.peg.784

116. 3-phenylpropionate transport via proton symport, reversible
   H+ [extracellular_0] + Phenylpropanoate [extracellular_0] ⇌ H+ [cytosol_0] + Phenylpropanoate [cytosol_0]
   Genes: kb|g.3201.peg.3732

117. deoxyguanosine transport in via proton symport
   H+ [extracellular_0] + Deoxyguanosine [extracellular_0] ⇌ H+ [cytosol_0] + Deoxyguanosine [cytosol_0]
   Genes: (kb|g.3201.peg.2393) or (kb|g.3201.peg.694)

118. Isethionate transport via ABC system
   H2O [cytosol_0] + ATP [cytosol_0] + Isethionate [extracellular_0] → ADP [cytosol_0] + Phosphate [cytosol_0] + H+ [cytosol_0] + Isethionate [cytosol_0]
   Genes: (kb|g.3201.peg.2218) and (kb|g.3201.peg.2467) and (kb|g.3201.peg.2938)

119. 2-oxoglutarate transport in via proton symport, EC 2.A.1.6.-
   2-Oxoglutarate [extracellular_0] + H+ [extracellular_0] ⇌ 2-Oxoglutarate [cytosol_0] + H+ [cytosol_0]
   Genes: (kb|g.3201.peg.559) or (kb|g.3201.peg.3923)

120. chlorideion transport out via diffusion
   Cl- [extracellular_0] ⇌ Cl- [cytosol_0]
   Genes: kb|g.3201.peg.2293

121. Dipeptide transport via ABC system (gly-glu)
   H2O [cytosol_0] + ATP [cytosol_0] + gly-glu-L [extracellular_0] → ADP [cytosol_0] + Phosphate [cytosol_0] + H+ [cytosol_0] + gly-glu-L [cytosol_0]
   Genes: ((kb|g.3201.peg.2778) or (kb|g.3201.peg.255) or (kb|g.3201.peg.3788)) or (kb|g.3201.peg.3859) or ((kb|g.3201.peg.4427) or (kb|g.3201.peg.1749) or (kb|g.3201.peg.3611)) or ((kb|g.3201.peg.3248) or (kb|g.3201.peg.1617))

122. manganese transport in via proton symport, EC 2.A.55.-.-
   Mn2+ [extracellular_0] + H+ [extracellular_0] → Mn2+ [cytosol_0] + H+ [cytosol_0]
   Genes: kb|g.3201.peg.2599

123. formate transport in via proton symport
   Formate [extracellular_0] + H+ [extracellular_0] ⇌ Formate [cytosol_0] + H+ [cytosol_0]
   Genes: (kb|g.3201.peg.2039) or (kb|g.3201.peg.3057)

124. formate dehydrogenase (quinone-8: 2 protons), EC 1.2.2.1
   Formate [cytosol_0] + 3 H+ [cytosol_0] + Ubiquinone-8 [cytosol_0] → CO2 [cytosol_0] + 2 H+ [extracellular_0] + Ubiquinol-8 [cytosol_0]
   Genes: ((kb|g.3201.peg.3484) or (kb|g.3201.peg.3693)) and (kb|g.3201.peg.1004) and unknown gene and (kb|g.3201.peg.2334) and ((kb|g.3201.peg.3782) or (kb|g.3201.peg.2011)) and (kb|g.3201.peg.2554) and (kb|g.3201.peg.3532)

125. glucuronate transport in via proton symport, EC 2.A.1.14.-
   H+ [extracellular_0] + Glucuronate [extracellular_0] ⇌ H+ [cytosol_0] + Glucuronate [cytosol_0]
   Genes: (kb|g.3201.peg.36) or (kb|g.3201.peg.1909)

126. Zinc-ABC transport, EC 3.A.1.15.-, 7.2.2.s
   H2O [cytosol_0] + ATP [cytosol_0] + Zn2+ [extracellular_0] → ADP [cytosol_0] + Phosphate [cytosol_0] + Zn2+ [cytosol_0] + H+ [cytosol_0]
   Genes: (kb|g.3201.peg.4659) and (kb|g.3201.peg.4835) and (kb|g.3201.peg.4006)

127. Uridine ion-coupled transport
   H+ [extracellular_0] + Uridine [extracellular_0] ⇌ H+ [cytosol_0] + Uridine [cytosol_0]
   Genes: (kb|g.3201.peg.2393) or (kb|g.3201.peg.694)

128. uridine transport in via sodium symport
   Uridine [extracellular_0] + Na+ [extracellular_0] ⇌ Uridine [cytosol_0] + Na+ [cytosol_0]
   Genes: kb|g.3201.peg.1784

129. melibiose transport in via symport
   H+ [extracellular_0] + Melibiose [extracellular_0] ⇌ H+ [cytosol_0] + Melibiose [cytosol_0]
   Genes: kb|g.3201.peg.1951

130. phosphate ABC transporter permease protein
   PPi [cytosol_0] + H+ [cytosol_0] → PPi [extracellular_0] + H+ [extracellular_0]
   Genes: (kb|g.3201.peg.848) or (kb|g.3201.peg.686)

131. Arsenate transporter
   Arsenate [cytosol_0] → Arsenate [extracellular_0]
   Genes: kb|g.3201.peg.729

132. Potassium uptake, EC 1.A.1.-.-
   K+ [extracellular_0] ⇌ K+ [cytosol_0]
   Genes: (kb|g.3201.peg.2216) or (kb|g.3201.peg.1049) or (kb|g.3201.peg.803)

133. ethanesulfonate transport via ABC system
   H2O [cytosol_0] + ATP [cytosol_0] + ethanesulfonate [extracellular_0] → ADP [cytosol_0] + Phosphate [cytosol_0] + H+ [cytosol_0] + ethanesulfonate [cytosol_0]
   Genes: (kb|g.3201.peg.2218) and (kb|g.3201.peg.2467) and (kb|g.3201.peg.2938)

134. Dipeptide transport via ABC system (gly-gln), EC 3.6.3.23, 3.A.1.5.-
   H2O [cytosol_0] + ATP [cytosol_0] + Gly-Gln [extracellular_0] → ADP [cytosol_0] + Phosphate [cytosol_0] + H+ [cytosol_0] + Gly-Gln [cytosol_0]
   Genes: ((kb|g.3201.peg.2778) or (kb|g.3201.peg.255) or (kb|g.3201.peg.3788)) or (kb|g.3201.peg.3859) or ((kb|g.3201.peg.4427) or (kb|g.3201.peg.1749) or (kb|g.3201.peg.3611)) or ((kb|g.3201.peg.3248) or (kb|g.3201.peg.1617))

135. Dipeptide transport via ABC system (gly-asn), EC 3.A.1.5.-
   H2O [cytosol_0] + ATP [cytosol_0] + gly-asn-L [extracellular_0] → ADP [cytosol_0] + Phosphate [cytosol_0] + H+ [cytosol_0] + gly-asn-L [cytosol_0]
   Genes: ((kb|g.3201.peg.2778) or (kb|g.3201.peg.255) or (kb|g.3201.peg.3788)) or (kb|g.3201.peg.3859) or ((kb|g.3201.peg.4427) or (kb|g.3201.peg.1749) or (kb|g.3201.peg.3611)) or ((kb|g.3201.peg.3248) or (kb|g.3201.peg.1617))

136. THRt2
   H+ [extracellular_0] + L-Threonine [extracellular_0] ⇌ H+ [cytosol_0] + L-Threonine [cytosol_0]
   Genes: kb|g.3201.peg.1101

137. cadmium transport out via ABC system, EC 3.6.3.3, 3.6.3.46, 3.A.3.-.-
   H2O [cytosol_0] + ATP [cytosol_0] + Cd2+ [cytosol_0] → ADP [cytosol_0] + Phosphate [cytosol_0] + H+ [cytosol_0] + Cd2+ [extracellular_0]
   Genes: (kb|g.3201.peg.4718) or (kb|g.3201.peg.212)

138. Maltotriose transport via ABC system, EC 3.6.3.18
   H2O [cytosol_0] + ATP [cytosol_0] + Amylotriose [extracellular_0] → ADP [cytosol_0] + Phosphate [cytosol_0] + H+ [cytosol_0] + Amylotriose [cytosol_0]
   Genes: ((kb|g.3201.peg.1823) or (kb|g.3201.peg.4942)) or ((kb|g.3201.peg.1417) and (kb|g.3201.peg.1908) and (kb|g.3201.peg.1632) and (kb|g.3201.peg.1301))

139. calcium transport in/out via proton antiporter, EC 2.A.19.-.-
   Ca2+ [cytosol_0] + H+ [extracellular_0] ⇌ Ca2+ [extracellular_0] + H+ [cytosol_0]
   Genes: kb|g.3201.peg.3495

140. cytosine transport in via proton symport
   H+ [extracellular_0] + Cytosine [extracellular_0] ⇌ H+ [cytosol_0] + Cytosine [cytosol_0]
   Genes: (unknown gene and (kb|g.3201.peg.545)) or (kb|g.3201.peg.3135)

141. 2-dehydro-3-deoxy-D-gluconate transport via proton symport, reversible
   H+ [extracellular_0] + 2-keto-3-deoxygluconate [extracellular_0] ⇌ H+ [cytosol_0] + 2-keto-3-deoxygluconate [cytosol_0]
   Genes: kb|g.3201.peg.2377

142. FE3t4
   fe3 [extracellular_0] → fe3 [cytosol_0]
   Genes: (kb|g.3201.peg.2733) and (kb|g.3201.peg.2990)

143. L-methionine S-oxide transport via ABC system
   H2O [cytosol_0] + ATP [cytosol_0] + L-Methionine S-oxide [extracellular_0] → ADP [cytosol_0] + Phosphate [cytosol_0] + H+ [cytosol_0] + L-Methionine S-oxide [cytosol_0]
   Genes: ((kb|g.3201.peg.3521) or (kb|g.3201.peg.5206)) and (kb|g.3201.peg.3437) and unknown gene

144. cysteate transport via ABC system
   H2O [cytosol_0] + ATP [cytosol_0] + L-Cysteate [extracellular_0] → ADP [cytosol_0] + Phosphate [cytosol_0] + H+ [cytosol_0] + L-Cysteate [cytosol_0]
   Genes: (kb|g.3201.peg.2218) and (kb|g.3201.peg.2467) and (kb|g.3201.peg.2938)

145. Mercury (Hg+2) ABC transporter
   H2O [cytosol_0] + ATP [cytosol_0] + Hg2+ [cytosol_0] → ADP [cytosol_0] + Phosphate [cytosol_0] + H+ [cytosol_0] + Hg2+ [extracellular_0]
   Genes: (kb|g.3201.peg.4718) or (kb|g.3201.peg.212)

146. L-Arginine-ABC transport, EC 3.6.3.21, 3.A.1.3.-
   H2O [cytosol_0] + ATP [cytosol_0] + L-Arginine [extracellular_0] → ADP [cytosol_0] + Phosphate [cytosol_0] + L-Arginine [cytosol_0] + H+ [cytosol_0]
   Genes: (kb|g.3201.peg.162) or (kb|g.3201.peg.498) or (kb|g.3201.peg.961) or (kb|g.3201.peg.294)

147. arginine/ornithine antiporter
   L-Arginine [extracellular_0] + Ornithine [cytosol_0] ⇌ L-Arginine [cytosol_0] + Ornithine [extracellular_0]
   Genes: kb|g.3201.peg.4130

148. L-Ornithine-ABC transport, EC 3.6.3.21
   H2O [cytosol_0] + ATP [cytosol_0] + Ornithine [extracellular_0] → ADP [cytosol_0] + Phosphate [cytosol_0] + Ornithine [cytosol_0] + H+ [cytosol_0]
   Genes: kb|g.3201.peg.2339

149. Ferrichrome ABC transport
   H2O [cytosol_0] + ATP [cytosol_0] + Ferrichrome [extracellular_0] → ADP [cytosol_0] + Phosphate [cytosol_0] + H+ [cytosol_0] + Ferrichrome [cytosol_0]
   Genes: (kb|g.3201.peg.3743) and (kb|g.3201.peg.3956) and unknown gene and (kb|g.3201.peg.3768)

150. butanesulfonate transport via ABC system
   H2O [cytosol_0] + ATP [cytosol_0] + butanesulfonate [extracellular_0] → ADP [cytosol_0] + Phosphate [cytosol_0] + H+ [cytosol_0] + butanesulfonate [cytosol_0]
   Genes: (kb|g.3201.peg.2218) and (kb|g.3201.peg.2467) and (kb|g.3201.peg.2938)

151. galactarate transport in via proton symport, EC 2.A.3.1.-
   H+ [extracellular_0] + D-Mucic acid [extracellular_0] ⇌ H+ [cytosol_0] + D-Mucic acid [cytosol_0]
   Genes: (kb|g.3201.peg.4856) or (kb|g.3201.peg.1147)

152. galacturonate transport in via proton symport, EC 2.A.1.14.-
   H+ [extracellular_0] + D-Galacturonate [extracellular_0] ⇌ H+ [cytosol_0] + D-Galacturonate [cytosol_0]
   Genes: (kb|g.3201.peg.36) or (kb|g.3201.peg.1909)

153. L-lactate reversible transport via proton symport
   H+ [extracellular_0] + L-Lactate [extracellular_0] ⇌ H+ [cytosol_0] + L-Lactate [cytosol_0]
   Genes: (kb|g.3201.peg.5007) or (kb|g.3201.peg.5083)

154. Hexadecanoate transport via proton symport
   H+ [extracellular_0] + Palmitate [extracellular_0] ⇌ H+ [cytosol_0] + Palmitate [cytosol_0]
   Genes: kb|g.3201.peg.2600

155. Dipeptide transport via ABC system (ala-gly), EC 3.6.3.23, 3.A.1.5.-
   H2O [cytosol_0] + ATP [cytosol_0] + L-alanylglycine [extracellular_0] → ADP [cytosol_0] + Phosphate [cytosol_0] + H+ [cytosol_0] + L-alanylglycine [cytosol_0]
   Genes: ((kb|g.3201.peg.2778) or (kb|g.3201.peg.255) or (kb|g.3201.peg.3788)) or (kb|g.3201.peg.3859) or ((kb|g.3201.peg.4427) or (kb|g.3201.peg.1749) or (kb|g.3201.peg.3611)) or ((kb|g.3201.peg.3248) or (kb|g.3201.peg.1617))

156. MOPS transport via ABC system
   H2O [cytosol_0] + ATP [cytosol_0] + MOPS [extracellular_0] → ADP [cytosol_0] + Phosphate [cytosol_0] + H+ [cytosol_0] + MOPS [cytosol_0]
   Genes: (kb|g.3201.peg.2218) and (kb|g.3201.peg.2467) and (kb|g.3201.peg.2938)

157. deoxyuridine transport in via proton symport
   H+ [extracellular_0] + Deoxyuridine [extracellular_0] ⇌ H+ [cytosol_0] + Deoxyuridine [cytosol_0]
   Genes: (kb|g.3201.peg.2393) or (kb|g.3201.peg.694)

158. D-Galactose ABC transport
   H2O [cytosol_0] + ATP [cytosol_0] + Galactose [extracellular_0] → ADP [cytosol_0] + Phosphate [cytosol_0] + H+ [cytosol_0] + Galactose [cytosol_0]
   Genes: unknown gene and (kb|g.3201.peg.1445) and (kb|g.3201.peg.1194)

159. Cob(1)alamin transport via ABC system, EC 3.6.3.33
   H2O [cytosol_0] + ATP [cytosol_0] + Cbl [extracellular_0] → ADP [cytosol_0] + Phosphate [cytosol_0] + H+ [cytosol_0] + Cbl [cytosol_0]
   Genes: (kb|g.3201.peg.2016) and (kb|g.3201.peg.4408) and (kb|g.3201.peg.4778) and (kb|g.3201.peg.3121)

160. Thiamine transport in via proton symport
   H+ [extracellular_0] + Thiamin [extracellular_0] ⇌ H+ [cytosol_0] + Thiamin [cytosol_0]
   Genes: kb|g.3201.peg.3135

161. L-tryptophan transport in via proton symport, EC 2.A.3.1.-
   L-Tryptophan [extracellular_0] + H+ [extracellular_0] ⇌ L-Tryptophan [cytosol_0] + H+ [cytosol_0]
   Genes: (kb|g.3201.peg.1802) or (kb|g.3201.peg.927)

162. Cyanate transport via proton symport
   H+ [extracellular_0] + Cyanate [extracellular_0] ⇌ H+ [cytosol_0] + Cyanate [cytosol_0]
   Genes: (kb|g.3201.peg.227) or (kb|g.3201.peg.261)

163. nitrate transport in via proton symport
   H+ [extracellular_0] + Nitrate [extracellular_0] ⇌ H+ [cytosol_0] + Nitrate [cytosol_0]
   Genes: (kb|g.3201.peg.3867) or (kb|g.3201.peg.3542)

164. Nitrate reductase (Menaquinol-8)
   2 H+ [cytosol_0] + Nitrate [cytosol_0] + Menaquinol 8 [cytosol_0] ⇌ H2O [cytosol_0] + 2 H+ [extracellular_0] + Nitrite [cytosol_0] + Menaquinone 8 [cytosol_0]
   Genes: (((kb|g.3201.peg.3865) or (kb|g.3201.peg.3740)) and ((kb|g.3201.peg.3913) or (kb|g.3201.peg.3308)) and ((kb|g.3201.peg.3583) or (kb|g.3201.peg.3887)) and ((kb|g.3201.peg.3789) or (kb|g.3201.peg.3714))) or (kb|g.3201.peg.1331) or (kb|g.3201.peg.926)

165. nitrite transport in via proton symport
   H+ [extracellular_0] + Nitrite [extracellular_0] ⇌ H+ [cytosol_0] + Nitrite [cytosol_0]
   Genes: (kb|g.3201.peg.3867) or (kb|g.3201.peg.3542)

166. Trimethylamine N-oxide reductase (menaquinol 8)
   H+ [extracellular_0] + (CH3)3NO [extracellular_0] + Menaquinol 8 [cytosol_0] ⇌ H2O [extracellular_0] + (CH3)3N [extracellular_0] + Menaquinone 8 [cytosol_0]
   Genes: ((kb|g.3201.peg.4834) or (kb|g.3201.peg.2896)) or (kb|g.3201.peg.2581) or ((kb|g.3201.peg.4247) or (kb|g.3201.peg.4943))

167. Trimethylamine N-oxide reductase (demethylmenaquinol 8)
   H+ [extracellular_0] + (CH3)3NO [extracellular_0] + 2-Demethylmenaquinol 8 [cytosol_0] ⇌ H2O [extracellular_0] + (CH3)3N [extracellular_0] + 2-Demethylmenaquinone 8 [cytosol_0]
   Genes: ((kb|g.3201.peg.4834) or (kb|g.3201.peg.2896)) or (kb|g.3201.peg.2581) or ((kb|g.3201.peg.4247) or (kb|g.3201.peg.4943))

168. Hydrogenase (Demethylmenaquinone-8: 2 protons), EC 1.18.99.1
   2 H+ [cytosol_0] + H2 [cytosol_0] + 2-Demethylmenaquinone 8 [cytosol_0] → 2 H+ [extracellular_0] + 2-Demethylmenaquinol 8 [cytosol_0]
   Genes: ((kb|g.3201.peg.716) or (kb|g.3201.peg.2171)) and ((kb|g.3201.peg.5046) or (kb|g.3201.peg.2272))

169. Hydrogenase (menaquinone8: 2 protons), EC 1.18.99.1
   2 H+ [cytosol_0] + H2 [cytosol_0] + Menaquinone 8 [cytosol_0] → 2 H+ [extracellular_0] + Menaquinol 8 [cytosol_0]
   Genes: ((kb|g.3201.peg.716) or (kb|g.3201.peg.2171)) and ((kb|g.3201.peg.5046) or (kb|g.3201.peg.2272))

170. cytochrome oxidase bd (menaquinol-8: 2 protons)
   0.5 O2 [cytosol_0] + 2 H+ [cytosol_0] + Menaquinol 8 [cytosol_0] → H2O [cytosol_0] + 2 H+ [extracellular_0] + Menaquinone 8 [cytosol_0]
   Genes: ((kb|g.3201.peg.702) or (kb|g.3201.peg.2649) or (kb|g.3201.peg.2561)) or (kb|g.3201.peg.2564) or (kb|g.3201.peg.2073) or ((kb|g.3201.peg.561) or (kb|g.3201.peg.2945)) or (kb|g.3201.peg.2620) or (kb|g.3201.peg.2784) or (kb|g.3201.peg.743)

171. Nitrate reductase (Ubiquinol-8), EC 1.7.99.4
   2 H+ [cytosol_0] + Nitrate [cytosol_0] + Ubiquinol-8 [cytosol_0] → H2O [cytosol_0] + 2 H+ [extracellular_0] + Nitrite [cytosol_0] + Ubiquinone-8 [cytosol_0]
   Genes: (((kb|g.3201.peg.3865) or (kb|g.3201.peg.3740)) and ((kb|g.3201.peg.3913) or (kb|g.3201.peg.3308)) and ((kb|g.3201.peg.3583) or (kb|g.3201.peg.3887)) and ((kb|g.3201.peg.3789) or (kb|g.3201.peg.3714))) or (kb|g.3201.peg.1331) or ((kb|g.3201.peg.1080) and (kb|g.3201.peg.1787) and (kb|g.3201.peg.1902) and (kb|g.3201.peg.1251))

172. L-idonate transport via proton symport, reversible, EC 3.6.3.-
   H+ [extracellular_0] + L-Idonate [extracellular_0] ⇌ H+ [cytosol_0] + L-Idonate [cytosol_0]
   Genes: kb|g.3201.peg.2710

173. Proton sodium antiport
   H+ [cytosol_0] + Na+ [extracellular_0] ⇌ H+ [extracellular_0] + Na+ [cytosol_0]
   Genes: ((kb|g.3201.peg.1151) and unknown gene) or (kb|g.3201.peg.168)

174. Dipeptide transport via ABC system (gly-met), EC 3.6.3.23, 3.A.1.5.-
   H2O [cytosol_0] + ATP [cytosol_0] + Gly-Met [extracellular_0] → ADP [cytosol_0] + Phosphate [cytosol_0] + H+ [cytosol_0] + Gly-Met [cytosol_0]
   Genes: ((kb|g.3201.peg.2778) or (kb|g.3201.peg.255) or (kb|g.3201.peg.3788)) or (kb|g.3201.peg.3859) or ((kb|g.3201.peg.4427) or (kb|g.3201.peg.1749) or (kb|g.3201.peg.3611)) or ((kb|g.3201.peg.3248) or (kb|g.3201.peg.1617))

175. Uracil ion-coupled transport, EC 2.A.40.-.-
   H+ [extracellular_0] + Uracil [extracellular_0] ⇌ H+ [cytosol_0] + Uracil [cytosol_0]
   Genes: ((kb|g.3201.peg.3710) or (kb|g.3201.peg.2693)) or (kb|g.3201.peg.3135)

176. Lactose transport via proton symport
   H+ [extracellular_0] + LACT [extracellular_0] ⇌ H+ [cytosol_0] + LACT [cytosol_0]
   Genes: kb|g.3201.peg.779

177. D-Xylose-ABC transport
   H2O [cytosol_0] + ATP [cytosol_0] + Xylose [extracellular_0] → ADP [cytosol_0] + Phosphate [cytosol_0] + H+ [cytosol_0] + Xylose [cytosol_0]
   Genes: (kb|g.3201.peg.454) and (kb|g.3201.peg.583) and (kb|g.3201.peg.34)

178. Lead (Pb+2) ABC transporter
   H2O [cytosol_0] + ATP [cytosol_0] + Pb [cytosol_0] → ADP [cytosol_0] + Phosphate [cytosol_0] + H+ [cytosol_0] + Pb [extracellular_0]
   Genes: (kb|g.3201.peg.4718) or (kb|g.3201.peg.212)

179. ADNt2r
   H+ [extracellular_0] + Adenosine [extracellular_0] ⇌ H+ [cytosol_0] + Adenosine [cytosol_0]
   Genes: (kb|g.3201.peg.2393) or (kb|g.3201.peg.694)

180. cobalt transport in/out via permease (no H+)
   Co2+ [cytosol_0] ⇌ Co2+ [extracellular_0]
   Genes: kb|g.3201.peg.3231

181. D-alanine transport in via proton symport, EC 2.A.3.1.-
   H+ [extracellular_0] + D-Alanine [extracellular_0] ⇌ H+ [cytosol_0] + D-Alanine [cytosol_0]
   Genes: ((kb|g.3201.peg.2078) and unknown gene) or (kb|g.3201.peg.2078)

182. Maltose-ABC transport, EC 3.6.3.18, 3.6.3.19, 3.A.1.1.-
   H2O [cytosol_0] + ATP [cytosol_0] + Maltose [extracellular_0] → ADP [cytosol_0] + Phosphate [cytosol_0] + H+ [cytosol_0] + Maltose [cytosol_0]
   Genes: (kb|g.3201.peg.1632) or ((kb|g.3201.peg.1417) and (kb|g.3201.peg.1908) and (kb|g.3201.peg.1301)) or (kb|g.3201.peg.1830) or ((kb|g.3201.peg.1823) or (kb|g.3201.peg.4942))

183. Gly-Phe ABC transporters, EC 3.A.1.5.-
   H2O [cytosol_0] + ATP [cytosol_0] + Gly-Phe [extracellular_0] → ADP [cytosol_0] + Phosphate [cytosol_0] + Gly-Phe [cytosol_0]
   Genes: ((kb|g.3201.peg.2778) or (kb|g.3201.peg.255) or (kb|g.3201.peg.3788)) or (kb|g.3201.peg.3859) or ((kb|g.3201.peg.4427) or (kb|g.3201.peg.1749) or (kb|g.3201.peg.3611)) or ((kb|g.3201.peg.3248) or (kb|g.3201.peg.1617))

184. Thiamin-ABC transport, EC 7.6.2.p
   H2O [cytosol_0] + ATP [cytosol_0] + Thiamin [extracellular_0] → ADP [cytosol_0] + Phosphate [cytosol_0] + H+ [cytosol_0] + Thiamin [cytosol_0]
   Genes: (kb|g.3201.peg.3910) and (kb|g.3201.peg.3985) and (kb|g.3201.peg.3793)

185. Urea transport via facilitate diffusion
   Urea [extracellular_0] ⇌ Urea [cytosol_0]
   Genes: unknown gene

186. Putrescine-ABC transport, EC 3.6.3.31
   H2O [cytosol_0] + ATP [cytosol_0] + Putrescine [extracellular_0] → ADP [cytosol_0] + Phosphate [cytosol_0] + H+ [cytosol_0] + Putrescine [cytosol_0]
   Genes: (kb|g.3201.peg.427) and ((kb|g.3201.peg.3253) or (kb|g.3201.peg.3344)) and (kb|g.3201.peg.331) and ((kb|g.3201.peg.2589) or (kb|g.3201.peg.3081)) and (kb|g.3201.peg.3241) and ((kb|g.3201.peg.2602) or (kb|g.3201.peg.3711)) and (kb|g.3201.peg.579)

187. Cobalamin uptake in via ABC transport, EC 3.6.3.33
   H2O [cytosol_0] + ATP [cytosol_0] + Vitamin B12r [extracellular_0] → ADP [cytosol_0] + Phosphate [cytosol_0] + H+ [cytosol_0] + Vitamin B12r [cytosol_0]
   Genes: (kb|g.3201.peg.4408) and (kb|g.3201.peg.4778) and (kb|g.3201.peg.3121)

188. Dipeptide transport via ABC system (ala-thr), EC 3.A.1.5.-
   H2O [cytosol_0] + ATP [cytosol_0] + ala-L-Thr-L [extracellular_0] → ADP [cytosol_0] + Phosphate [cytosol_0] + H+ [cytosol_0] + ala-L-Thr-L [cytosol_0]
   Genes: ((kb|g.3201.peg.2778) or (kb|g.3201.peg.255) or (kb|g.3201.peg.3788)) or (kb|g.3201.peg.3859) or ((kb|g.3201.peg.4427) or (kb|g.3201.peg.1749) or (kb|g.3201.peg.3611)) or ((kb|g.3201.peg.3248) or (kb|g.3201.peg.1617))

189. Tetradecanoate transport via proton symport
   H+ [extracellular_0] + Myristic acid [extracellular_0] ⇌ H+ [cytosol_0] + Myristic acid [cytosol_0]
   Genes: kb|g.3201.peg.2600

190. D-Methionine-ABC transport, EC 7.4.2.j
   H2O [cytosol_0] + ATP [cytosol_0] + D-Methionine [extracellular_0] → ADP [cytosol_0] + Phosphate [cytosol_0] + H+ [cytosol_0] + D-Methionine [cytosol_0]
   Genes: ((kb|g.3201.peg.3521) or (kb|g.3201.peg.5206)) and (kb|g.3201.peg.3437) and unknown gene

191. Dipeptide transport via ABC system (gly-pro-L), EC 3.A.1.5.-
   H2O [cytosol_0] + ATP [cytosol_0] + gly-pro-L [extracellular_0] → ADP [cytosol_0] + Phosphate [cytosol_0] + H+ [cytosol_0] + gly-pro-L [cytosol_0]
   Genes: ((kb|g.3201.peg.2778) or (kb|g.3201.peg.255) or (kb|g.3201.peg.3788)) or (kb|g.3201.peg.3859) or ((kb|g.3201.peg.4427) or (kb|g.3201.peg.1749) or (kb|g.3201.peg.3611)) or ((kb|g.3201.peg.3248) or (kb|g.3201.peg.1617))

192. allantoin transport in via proton symport
   H+ [extracellular_0] + Allantoin [extracellular_0] ⇌ H+ [cytosol_0] + Allantoin [cytosol_0]
   Genes: (kb|g.3201.peg.850) or (kb|g.3201.peg.3135)

193. L-Glutamate-ABC transport, EC 3.6.3.21
   H2O [cytosol_0] + ATP [cytosol_0] + L-Glutamate [extracellular_0] → ADP [cytosol_0] + Phosphate [cytosol_0] + L-Glutamate [cytosol_0] + H+ [cytosol_0]
   Genes: (kb|g.3201.peg.3665) and ((kb|g.3201.peg.3244) or (kb|g.3201.peg.1903)) and ((kb|g.3201.peg.3367) or (kb|g.3201.peg.1132)) and ((kb|g.3201.peg.3556) or (kb|g.3201.peg.1289))

194. hydrogenase (ubiquinone-8: 2 protons), EC 1.18.99.1
   2 H+ [cytosol_0] + H2 [cytosol_0] + Ubiquinone-8 [cytosol_0] → 2 H+ [extracellular_0] + Ubiquinol-8 [cytosol_0]
   Genes: (((kb|g.3201.peg.716) or (kb|g.3201.peg.2171)) and ((kb|g.3201.peg.5046) or (kb|g.3201.peg.2272))) or (((kb|g.3201.peg.702) or (kb|g.3201.peg.2649) or (kb|g.3201.peg.2561)) and (kb|g.3201.peg.2113) and (kb|g.3201.peg.4666) and (kb|g.3201.peg.4793) and (kb|g.3201.peg.4793) and (kb|g.3201.peg.4954) and (kb|g.3201.peg.4941) and (kb|g.3201.peg.4793) and (kb|g.3201.peg.4273) and ((kb|g.3201.peg.3730) or (kb|g.3201.peg.4375)))

195. TYRt6, EC 2.A.3.1.-
   H+ [extracellular_0] + L-Tyrosine [extracellular_0] ⇌ H+ [cytosol_0] + L-Tyrosine [cytosol_0]
   Genes: kb|g.3201.peg.4952

196. Deoxycytidine ion-coupled transport
   H+ [extracellular_0] + Deoxycytidine [extracellular_0] ⇌ H+ [cytosol_0] + Deoxycytidine [cytosol_0]
   Genes: (kb|g.3201.peg.2393) or (kb|g.3201.peg.694)

197. Fe3+-ABC transport, EC 3.6.3.30, 7.2.2.e
   H2O [cytosol_0] + ATP [cytosol_0] + fe3 [extracellular_0] → ADP [cytosol_0] + Phosphate [cytosol_0] + H+ [cytosol_0] + fe3 [cytosol_0]
   Genes: unknown gene

198. H2Ot5
   H2O [cytosol_0] → H2O [extracellular_0]
   Genes: unknown gene

199. CO2 transport via diffusion
   CO2 [extracellular_0] ⇌ CO2 [cytosol_0]
   Genes: unknown gene

200. O2 transport via diffusion
   O2 [extracellular_0] ⇌ O2 [cytosol_0]
   Genes: unknown gene

201. Menaquinone transport
   Menaquinone 7 [extracellular_0] → Menaquinone 7 [cytosol_0]
   Genes: unknown gene

202. riboflavin transport in/out via proton symport
   H+ [extracellular_0] + Riboflavin [extracellular_0] → H+ [cytosol_0] + Riboflavin [cytosol_0]
   Genes: unknown gene

203. magnesium transport in/out via permease (no H+), EC 1.A.35.-.-
   Mg [cytosol_0] ⇌ Mg [extracellular_0]
   Genes: kb|g.3201.peg.3231

204. magnesium transport via ABC system, EC 3.6.3.2, 7.2.2.m
   H2O [cytosol_0] + ATP [cytosol_0] + Mg [extracellular_0] → ADP [cytosol_0] + Phosphate [cytosol_0] + H+ [cytosol_0] + Mg [cytosol_0]
   Genes: unknown gene

205. D-Ribose ABC transport, EC 3.6.3.17
   H2O [cytosol_0] + ATP [cytosol_0] + D-Ribose [extracellular_0] → ADP [cytosol_0] + Phosphate [cytosol_0] + H+ [cytosol_0] + D-Ribose [cytosol_0]
   Genes: (kb|g.3201.peg.130) and (kb|g.3201.peg.48) and ((kb|g.3201.peg.351) or (kb|g.3201.peg.787)) and (kb|g.3201.peg.836)

206. D-ribose transport out via ABC system, EC 3.A.1.2.-
   H2O [cytosol_0] + ATP [cytosol_0] + D-Ribose [cytosol_0] → ADP [cytosol_0] + Phosphate [cytosol_0] + H+ [cytosol_0] + D-Ribose [extracellular_0]
   Genes: (kb|g.3201.peg.130) and (kb|g.3201.peg.48) and ((kb|g.3201.peg.351) or (kb|g.3201.peg.787)) and (kb|g.3201.peg.836)

207. succinate transporter in/out via proton symport, EC 2.A.56.-.-
   Succinate [extracellular_0] + H+ [extracellular_0] ⇌ Succinate [cytosol_0] + H+ [cytosol_0]
   Genes: (kb|g.3201.peg.3888) or (kb|g.3201.peg.2530) or (kb|g.3201.peg.1766)

208. Succintate transport via proton symport (3 H)
   Succinate [extracellular_0] + 3 H+ [extracellular_0] ⇌ Succinate [cytosol_0] + 3 H+ [cytosol_0]
   Genes: (kb|g.3201.peg.2722) and (kb|g.3201.peg.1750)

209. Citrate transport via succinate antiport
   Succinate [cytosol_0] + Citrate [extracellular_0] ⇌ Succinate [extracellular_0] + Citrate [cytosol_0]
   Genes: (kb|g.3201.peg.3039) or (kb|g.3201.peg.1398)

210. Copper transport via ABC system
   H2O [cytosol_0] + ATP [cytosol_0] + Cu2+ [extracellular_0] → ADP [cytosol_0] + Phosphate [cytosol_0] + Cu2+ [cytosol_0] + H+ [cytosol_0]
   Genes: (kb|g.3201.peg.4718) or (kb|g.3201.peg.212)

211. Copper export via ATPase, EC 3.6.3.-, 3.6.3.4, 3.A.3.-.-
   H2O [cytosol_0] + ATP [cytosol_0] + Cu2+ [cytosol_0] → ADP [cytosol_0] + Phosphate [cytosol_0] + Cu2+ [extracellular_0] + H+ [cytosol_0]
   Genes: (kb|g.3201.peg.4718) or (kb|g.3201.peg.212)